Alanine and aspartate metabolism in Clostridium ramosum VPI 0427 DSM 1402
Subsystem of AGORA2 Clostridium ramosum VPI 0427 DSM 1402, a genome-scale metabolic model of Clostridium ramosum VPI 0427 DSM 1402, version 2.01. It holds 10 reactions and 24 genes.

- L-alanine + Water + Nicotinamide adenine dinucleotide <=> proton + Nicotinamide adenine dinucleotide - reduced + Ammonium + Pyruvate in the cytosol. Alanine dehydrogenase (EC 1.4.1.1), encoded by 445974.6.peg.1354.
- L-alanine <=> D-alanine in the cytosol. Alanine Racemase (EC 5.1.1.1), encoded by 445974.6.1694.peg or 445974.6.2664.peg.
- 2 D-alanine + ATP => ADP + D-Alanyl-D-alanine + proton + hydrogenphosphate in the cytosol. D-alanine--D-alanine ligase (EC 6.3.2.4), encoded by 445974.6.peg.2667 or 445974.6.peg.3026.
- N(omega)-(L-Arginino)succinate <=> L-arginine + Fumarate in the cytosol. Argininosuccinate Lyase (EC 4.3.2.1), encoded by 445974.6.1850_25.peg or 445974.6.936_26.peg.
- L-aspartate + ATP + L-citrulline => AMP + N(omega)-(L-Arginino)succinate + proton + Diphosphate in the cytosol. Argininosuccinate Synthase (EC 6.3.4.5), encoded by 445974.6.937_23.peg.
- L-aspartate + ATP + L-glutamine + Water => AMP + L-asparagine + L-glutamate + proton + Diphosphate in the cytosol. Asparagine Synthase (Glutamine-Hydrolysing) (EC 6.3.5.4), encoded by 445974.6.1486_11.peg or 445974.6.1524_11.peg or 445974.6.1671_11.peg.
- L-asparagine + Water => L-aspartate + Ammonium in the cytosol. L-Asparagine Amidohydrolase / Cyanoamino Acid Metabolism / Nitrogen Metabolism Ec:3.5.1.1 Ec:3.5.1.38, encoded by 445974.6.2148_15.peg.
- L-aspartate + ATP + Ammonium => AMP + L-asparagine + proton + Diphosphate in the cytosol. asparagine synthetase (EC 6.3.1.1), encoded by 445974.6.1854.peg.
- L-aspartate => Fumarate + Ammonium in the cytosol. L-aspartase (EC 4.3.1.1), encoded by 445974.6.peg.1575 or 445974.6.peg.2445 or 445974.6.peg.725 or 445974.6.peg.999.
- 2-Oxoglutarate + L-aspartate <=> L-glutamate + Oxaloacetate in the cytosol. Aspartate Transaminase (EC 2.6.1.1), encoded by 445974.6.1548.peg or 445974.6.2284.peg or 445974.6.2527.peg or 445974.6.256.peg or 445974.6.2690.peg or 445974.6.289.peg or 445974.6.50.peg.